Histidine metabolism in an organism or community that the file does not name
Subsystem of JB_bin_12_pep (JianfengLiu1/Biohydrogen_GEMs_iMeta), a genome-scale metabolic model of an organism or community that the file does not name. It holds 10 reactions and 1 gene.
The model file names no subsystems; reactions are grouped by the subsystem or pathway that their identifiers have in BiGG, VMH, KEGG or MetaCyc, so a group may be only a fragment of its pathway.

1. Phosphoribosylpyrophosphate synthetase (PRPPS), EC 2.7.6.1
   ATP + Alpha-D-Ribose 5-phosphate ⇌ AMP + H+ + 5-Phospho-alpha-D-ribose 1-diphosphate  (cytosol)

2. ATP phosphoribosyltransferase (ATPPRT), EC 2.4.2.17
   ATP + 5-Phospho-alpha-D-ribose 1-diphosphate → Diphosphate + 1-(5-Phosphoribosyl)-ATP  (cytosol)

3. Phosphoribosyl-ATP pyrophosphatase (PRATPP), EC 3.6.1.31
   H2O + 1-(5-Phosphoribosyl)-ATP → H+ + Diphosphate + 1-(5-Phosphoribosyl)-AMP  (cytosol)
   Genes: JB_bin_12_GM000295

4. Phosphoribosyl-AMP cyclohydrolase (PRAMPC), EC 3.5.4.19
   H2O + 1-(5-Phosphoribosyl)-AMP → 1-(5-Phosphoribosyl)-5-[(5-phosphoribosylamino)methylideneamino]imidazole-4-carboxamide  (cytosol)

5. 1-(5-phosphoribosyl)-5-[(5-phosphoribosylamino)methylideneamino)imidazole-4-carboxamide isomerase (PRMICI), EC 5.3.1.16
   1-(5-Phosphoribosyl)-5-[(5-phosphoribosylamino)methylideneamino]imidazole-4-carboxamide ⇌ 5-[(5-phospho-1-deoxyribulos-1-ylamino)methylideneamino]-1-(5-phosphoribosyl)imidazole-4-carboxamide  (cytosol)

6. Imidazole-glycerol-3-phosphate synthase (IG3PS), EC 2.4.2.-, 4.1.3.-
   L-Glutamine + 5-[(5-phospho-1-deoxyribulos-1-ylamino)methylideneamino]-1-(5-phosphoribosyl)imidazole-4-carboxamide → 5-Amino-1-(5-Phospho-D-ribosyl)imidazole-4-carboxamide + D-erythro-1-(Imidazol-4-yl)glycerol 3-phosphate + L-Glutamate + H+  (cytosol)

7. Imidazoleglycerol-phosphate dehydratase (IGPDH), EC 4.2.1.19
   D-erythro-1-(Imidazol-4-yl)glycerol 3-phosphate → H2O + 3-(Imidazol-4-yl)-2-oxopropyl phosphate  (cytosol)

8. Histidinol-phosphate transaminase (HSTPT), EC 2.6.1.9
   L-Glutamate + 3-(Imidazol-4-yl)-2-oxopropyl phosphate → 2-Oxoglutarate + L-Histidinol phosphate  (cytosol)

9. Histidinol-phosphatase (HISTP), EC 3.1.3.15
   H2O + L-Histidinol phosphate → L-Histidinol + Phosphate  (cytosol)

10. Histidinol dehydrogenase, cytosol (HDH), EC 1.1.1.23
   H2O + L-Histidinol + 2 NAD+ → 3 H+ + L-Histidine + 2 NADH  (cytosol)